1321939.6 (emmamglass/PATHGENN): Porphyrin and chlorophyll metabolism
Organism: Helicobacter pylori UM037
13 reactions and 14 genes.
The model file names no subsystems; reactions are grouped by the subsystem or pathway that their identifiers have in BiGG, VMH, KEGG or MetaCyc, so a group may be only a fragment of its pathway.
Identifiers like hpyi:K750_03105 are KEGG genes, often of other species, which seem to stand in for this genome's matching genes.

- L-Glutamate1-semialdehyde <=> 5-Aminolevulinate in the cytosol. (S)-4-Amino-5-oxopentanoate 4,5-aminomutase (EC 5.4.3.8), encoded by hpyi:K750_03105.
- 2 5-Aminolevulinate => Porphobilinogen + 2 H2O + H+ in the cytosol. 5-Aminolevulinate hydro-lyase(adding 5-aminolevulinate and (EC 4.2.1.24), encoded by hpyi:K750_07725.
- H2O + 4 Porphobilinogen => 4 NH3 + Hydroxymethylbilane in the cytosol. (4-[2-carboxyethyl]-3-[carboxymethyl]pyrrol-2-yl)methyltransferase (hydrolysing) (EC 2.5.1.61, 4.3.1.8), encoded by hpyi:K750_07315.
- Hydroxymethylbilane <=> UroporphyrinogenIII + H2O in the cytosol. Hydroxymethylbilane hydro-lyase(cyclizing) (EC 4.2.1.75), encoded by hpyi:K750_02335.
- 4 H+ + UroporphyrinogenIII => 4 CO2 + CoproporphyrinogenIII in the cytosol. Uroporphyrinogen Iii Decarboxylase (EC 4.1.1.37), encoded by hpyi:K750_05310.
- CoproporphyrinogenIII + 2 S-Adenosyl-L-methionine <=> ProtoporphyrinogenIX + 2 5'-Deoxyadenosine + 2 CO2 + 2 L-Methionine in the cytosol. Coproporphyrinogen-Iii:S-Adenosyl-L-Methionine Oxidoreductase(Decarboxylating) (EC 1.3.98.3, 1.3.99.22), encoded by heb:U063_0121 or hpyi:K750_05640.
- 4 Fe2+ + O2 + 4 H+ <=> 4 fe3 + 2 H2O in the cytosol. Ferroxidase, Iron Ii:Oxygen Oxidoreductase (EC 1.16.3.1), encoded by saci:Sinac_7157.
- Mg + Protoporphyrin + H2O + ATP <=> Mg-protoporphyrin IX + ADP + Phosphate + 3 H+ in the cytosol. Magnesium-protoporphyrin IX chelatase (EC 6.6.1.1), encoded by stq:Spith_1491.
- Co2+ + Sirohydrochlorin <=> Cobalt-precorrin 2 + 2 H+ in the cytosol. Anaerobic Cobalt Chelatase (EC 4.99.1.3), encoded by kal:KALB_1452.
- Cobalt-precorrin 5B + S-Adenosyl-L-methionine <=> Cobalt-precorrin 6 + S-Adenosyl-homocysteine + H+ in the cytosol. S-Adenosyl-L-Methionine:Cobalt-Precorrin-5B (C1)-Methyltransferase (EC 2.1.1.195), encoded by pth:PTH_0951 or fpra:CG447_11805.
- Protoporphyrin + Fe2+ <=> Heme + 2 H+ in the cytosol. FCLT (EC 4.99.1.1), encoded by hpyi:K750_06965.
- UroporphyrinogenI + 4 H+ => CoproporphyrinogenI + 4 CO2 in the cytosol. RXN-10642 (EC 4.1.1.37), encoded by hpyi:K750_05310.
- Dimethylbenzimidazole + Nicotinate ribonucleotide <=> alpha-Ribazole 5'-phosphate + H+ + Niacin in the cytosol. CobT (EC 2.4.2.21), encoded by bpsa:BBU_1201.

Genes: hpyi:K750_03105, saci:Sinac_7157, stq:Spith_1491, kal:KALB_1452, hpyi:K750_02335, heb:U063_0121, hpyi:K750_05640, pth:PTH_0951, fpra:CG447_11805, hpyi:K750_07725, hpyi:K750_06965, hpyi:K750_05310, bpsa:BBU_1201, hpyi:K750_07315